Phenylalanine, tyrosine and tryptophan biosynthesis in Pseudoflavonifractor sp. Marseille-P3106
Subsystem of 1871015.0 (lanl/friendlyNets), a genome-scale metabolic model of Pseudoflavonifractor sp. Marseille-P3106. It holds 18 reactions and 18 genes.
The model file names no subsystems; reactions are grouped by the subsystem or pathway that their identifiers have in BiGG, VMH, KEGG or MetaCyc, so a group may be only a fragment of its pathway.

1. ATP:shikimate 3-phosphotransferase, EC 2.7.1.71
   Shikimate + ATP -> 3-phosphoshikimate + ADP + H+  (cytosol)
   Genes: MBU5435282.1 or MBU5436264.1

2. Phosphoenolpyruvate:3-phosphoshikimate 5-O-(1-carboxyvinyl)-transferase, EC 2.5.1.19
   Phosphoenolpyruvate + 3-phosphoshikimate <-> Phosphate + 5-O--1-Carboxyvinyl-3-phosphoshikimate  (cytosol)
   Genes: MBU5436267.1

3. 5-O-(1-Carboxyvinyl)-3-phosphoshikimate phosphate-lyase (chorismate-forming), EC 4.2.3.5
   5-O--1-Carboxyvinyl-3-phosphoshikimate -> Phosphate + Chorismate  (cytosol)
   Genes: MBU5436266.1

4. Chorismate pyruvate-lyase (amino-accepting), EC 4.1.3.27
   Chorismate + L-Glutamine -> Anthranilate + Pyruvate + L-Glutamate + H+  (cytosol)
   Genes: MBU5435949.1 and MBU5435950.1

5. N-(5-Phospho-D-ribosyl)anthranilate:pyrophosphate phosphoribosyl-transferase, EC 2.4.2.18
   Anthranilate + PRPP -> PPi + H+ + N-5-phosphoribosyl-anthranilate  (cytosol)
   Genes: MBU5435951.1

6. N-(5-Phospho-beta-D-ribosyl)anthranilate ketol-isomerase, EC 5.3.1.24
   N-5-phosphoribosyl-anthranilate <-> 1-(2-carboxyphenylamino)-1-deoxyribulose 5-phosphate  (cytosol)
   Genes: MBU5435953.1

7. 1-(2-Carboxyphenylamino)-1-deoxy-D-ribulose-5-phosphate carboxy-lyase(cyclizing), EC 4.1.1.48
   H+ + 1-(2-carboxyphenylamino)-1-deoxyribulose 5-phosphate -> H2O + CO2 + Indoleglycerol phosphate  (cytosol)
   Genes: MBU5435952.1

8. (1S,2R)-1-C-(indol-3-yl)glycerol 3-phosphate D-glyceraldehyde-3-phosphate-lyase, EC 4.1.2.8, 4.2.1.20
   Indoleglycerol phosphate <-> Glyceraldehyde3-phosphate + indol  (cytosol)
   Genes: MBU5435954.1 and MBU5435955.1

9. L-serine hydro-lyase (adding indole; L-tryptophan-forming), EC 4.2.1.122, 4.2.1.20
   L-Serine + indol -> L-Tryptophan + H2O  (cytosol)
   Genes: MBU5435954.1 and MBU5435955.1

10. Chorismate pyruvatemutase, EC 5.4.99.5
   Chorismate -> Prephenate  (cytosol)
   Genes: MBU5436265.1 or MBU5436265.1

11. Prephenate:NAD+ oxidoreductase(decarboxylating), EC 1.3.1.12
   Prephenate + NAD -> p-hydroxyphenylpyruvate + NADH + CO2  (cytosol)
   Genes: MBU5436267.1

12. prephenate hydro-lyase (decarboxylating; phenylpyruvate-forming), EC 4.2.1.51, 4.2.1.91
   H+ + Prephenate -> Phenylpyruvate + H2O + CO2  (cytosol)
   Genes: MBU5436265.1 or MBU5436265.1

13. chorismate pyruvate-lyase (amino-accepting; anthranilate-forming), EC 4.1.3.27
   NH3 + Chorismate -> H2O + Pyruvate + H+ + Anthranilate  (cytosol)
   Genes: MBU5435949.1 and MBU5435950.1

14. Shikimate:NADP+ 3-oxidoreductase, EC 1.1.1.25, 1.1.1.282
   NADP + Shikimate <-> 3-Dehydroshikimate + NADPH + H+  (cytosol)
   Genes: MBU5436262.1

15. Phosphoenolpyruvate:D-erythrose-4-phosphate C-(1-carboxyvinyl)transferase (phosphate hydrolysing, 2-carboxy-2-oxoethyl-forming), EC 2.5.1.54, 4.1.2.15
   H2O + Phosphoenolpyruvate + D-Erythrose4-phosphate -> Phosphate + DAHP  (cytosol)
   Genes: MBU5435831.1 or MBU5436269.1

16. 2-Dehydro-3-deoxy-D-arabino-heptonate 7-phosphate phosphate-lyase (cyclyzing), EC 4.2.3.4
   DAHP -> 5-Dehydroquinate + Phosphate  (cytosol)
   Genes: MBU5436268.1

17. 3-Dehydroquinate hydro-lyase, EC 4.2.1.10
   5-Dehydroquinate -> H2O + 3-Dehydroshikimate  (cytosol)
   Genes: MBU5436263.1

18. 2-amino-3,7-dideoxy-D-threo-hept-6-ulosonate synthase, EC 2.2.1.-, 2.2.1.10, 4.1.2.-
   6-deoxy-5-ketofructose 1-phosphate + L-Aspartate4-semialdehyde <-> Hydroxypyruvaldehyde phosphate + 2-Amino-3,7-dideoxy-D-threo-hept-6-ulosonic acid  (cytosol)
   Genes: MBU5435073.1

Genes: MBU5435954.1, MBU5435955.1, MBU5435282.1, MBU5436264.1, MBU5436267.1, MBU5436268.1, MBU5435949.1, MBU5435950.1, MBU5436265.1, MBU5436262.1, MBU5436266.1, MBU5435953.1, MBU5435951.1, MBU5436263.1, MBU5435831.1, MBU5436269.1, MBU5435952.1, MBU5435073.1